Glycerophospholipid metabolism in Aeromonas hydrophila subsp. hydrophila ATCC 7966 (part 1 of 2)
Subsystem of AGORA 1.03 Aeromonas hydrophila subsp. hydrophila ATCC 7966, a genome-scale metabolic model of Aeromonas hydrophila subsp. hydrophila ATCC 7966. It holds 183 reactions and 28 genes.

reaction | equation | compartment | EC | gene rule | PMID
14-methyl-hexa-decanoyl-ACP[acyl-carrier-protein] transferase | 14-methyl-hexa-decanoyl-ACP + CoA ⇌ acyl carrier protein + fa12coa,Anteiso-C17:0 CoA Anteisoheptadecanoyl-CoA | cytosol | - | g.26547.CDS.2168 | -
2-methylbutanoyl-CoA[acyl-carrier-protein] transferase | 2-methylbutanoyl-CoA(4-) + acyl carrier protein ⇌ 2-methylbutanoyl-ACP,2-methylbutyryl-ACP + CoA | cytosol | - | g.26547.CDS.2168 | -
12-methyl-tetra-decanoyl-ACP[acyl-carrier-protein] transferase | 12-methyl-tetra-decanoyl-ACP + CoA ⇌ acyl carrier protein + fa4coa,Anteiso-C15:0 CoA Anteisopentadecanoyl-CoA | cytosol | - | g.26547.CDS.2168 | -
2-methylpropionyl-CoA[acyl-carrier-protein] transferase | acyl carrier protein + isobutyryl-CoA(4-) ⇌ 2-methylpropionyl-ACP,isobutyryl-ACP + CoA | cytosol | - | g.26547.CDS.2168 | -
14-methyl-pentadecanoyl-ACP[acyl-carrier-protein] transferase | 14-methyl-pentadecanoyl-ACP + CoA ⇌ acyl carrier protein + fa6coa,Iso-C16:0 CoA Isohexadecanoyl-CoA | cytosol | - | g.26547.CDS.2168 | -
15-methyl-hexa-decanoyl-ACP[acyl-carrier-protein] transferase | 15-methyl-hexa-decanoyl-ACP + CoA ⇌ acyl carrier protein + fa11coa, Iso-C17:0 CoA Isoheptadecanoyl-CoA | cytosol | - | g.26547.CDS.2168 | -
13-methyl-tetra-decanoyl-ACP[acyl-carrier-protein] transferase | 13-methyl-tetra-decanoyl-ACP + CoA ⇌ acyl carrier protein + fa3coa,Iso-C15:0 CoA Isopentadecanoyl-CoA | cytosol | - | g.26547.CDS.2168 | -
12-methyl-tridecanoyl-ACP[acyl-carrier-protein] transferase | 12-methyl-tridecanoyl-ACP + CoA ⇌ acyl carrier protein + fa1coa,Iso-C14:0 CoA Isotetradecanoyl-CoA | cytosol | - | g.26547.CDS.2168 | -
3-methylbutanoyl-CoA[acyl-carrier-protein] transferase | acyl carrier protein + Isovaleryl-CoA ⇌ 3-methylbutanoyl-ACP,isovaleryl-ACP + CoA | cytosol | - | g.26547.CDS.2168 | -
hexadecanoyl-ACP[acyl-carrier-protein] transferase | CoA + Palmitoyl-ACP (n-C16:0ACP) ⇌ acyl carrier protein + Palmitoyl-CoA (n-C16:0CoA) | cytosol | - | g.26547.CDS.2168 | -
stearyl-ACP[acyl-carrier-protein] transferase | CoA + Octadecanoyl-ACP (n-C18:0ACP) ⇌ acyl carrier protein + Stearoyl-CoA (n-C18:0CoA) | cytosol | - | g.26547.CDS.2168 | -
tetradecanoyl-ACP[acyl-carrier-protein] transferase | CoA + Myristoyl-ACP (n-C14:0ACP) ⇌ acyl carrier protein + Tetradecanoyl-CoA (n-C14:0CoA) | cytosol | - | g.26547.CDS.2168 | -
myristoyl-1-acylglycerol-3-phosphate O-acyltransferase | 1-tetradecanoyl-sn-glycerol 3-phosphate + Tetradecanoyl-CoA (n-C14:0CoA) → CoA + 1,2-ditetradecanoyl-sn-glycerol 3-phosphate | cytosol | - | g.26547.CDS.3798 | -
CDP-diacylglycerol synthetase (n-C14:0) | CTP + H+ + 1,2-ditetradecanoyl-sn-glycerol 3-phosphate → CDP-1,2-ditetradecanoylglycerol + Diphosphate | cytosol | 2.7.7.41 | g.26547.CDS.1475 | -
Phosphatidylglycerol synthase (n-C14:0) | CDP-1,2-ditetradecanoylglycerol + Glycerol 3-phosphate → CMP + H+ + Phosphatidylglycerophosphate (ditetradecanoyl, n-C14:0) | cytosol | - | g.26547.CDS.2295 | -
phosphatidylglycerol phosphate phosphatase (n-C14:0) | H2O + Phosphatidylglycerophosphate (ditetradecanoyl, n-C14:0) → Phosphatidylglycerol (ditetradecanoyl, n-C14:0) + phosphate | cytosol | - | g.26547.CDS.3787 or g.26547.CDS.2351 | -
myristoyl-cardiolipin synthase | 2 Phosphatidylglycerol (ditetradecanoyl, n-C14:0) ⇌ cardiolipin (tetratetradecanoyl, n-C14:0) + Glycerol | cytosol | - | g.26547.CDS.101 or g.26547.CDS.1527 | -
palmitoyl-cardiolipin synthase | 2 Phosphatidylglycerol (dihexadecanoyl, n-C16:0) ⇌ cardiolipin (tetrahexadecanoyl, n-C16:0) + Glycerol | cytosol | - | g.26547.CDS.101 or g.26547.CDS.1527 | -
stearoyl-cardiolipin synthase | 2 Phosphatidylglycerol (dioctadecanoyl, n-C18:0) ⇌ cardiolipin (tetraoctadecanoyl, n-C18:0) + Glycerol | cytosol | - | g.26547.CDS.1527 or g.26547.CDS.101 | -
anteisopentadecanoyl-cardiolipin synthase | 2 Phosphatidylglycerol (12-methyl-tetradecanoyl, anteiso-C15) ⇌ cardiolipin (12-methyl-tetradecanoyl, anteiso-C15) + Glycerol | cytosol | - | g.26547.CDS.1527 or g.26547.CDS.101 | -
anteisoheptadecanoyl-cardiolipin synthase | 2 Phosphatidylglycerol (14-methyl-hexadecanoyl, anteiso-C17) ⇌ cardiolipin (14-methyl-hexadecanoyl, anteiso-C17) + Glycerol | cytosol | - | g.26547.CDS.1527 or g.26547.CDS.101 | -
isotetradecanoyl-cardiolipin synthase | 2 Phosphatidylglycerol (12-methyltridecanoyl, iso-C14) ⇌ cardiolipin (12-methyl-tridecanoyl, iso-C14) + Glycerol | cytosol | - | g.26547.CDS.1527 or g.26547.CDS.101 | -
isopentadecanoyl-cardiolipin synthase | 2 Phosphatidylglycerol (13-methyltetradecanoyl, iso-C15) ⇌ cardiolipin (13-methyl-tetradecanoyl, iso-C15) + Glycerol | cytosol | - | g.26547.CDS.1527 or g.26547.CDS.101 | -
isohexadecanoyl-cardiolipin synthase | 2 Phosphatidylglycerol (14-methylpentadecanoyl, iso-C16) ⇌ cardiolipin (14-methyl-pentadecanoyl, iso-C16) + Glycerol | cytosol | - | g.26547.CDS.1527 or g.26547.CDS.101 | -
isoheptadecanoyl-cardiolipin synthase | 2 Phosphatidylglycerol (15-methyl-hexadecanoyl, iso-C17) ⇌ cardiolipin (15-methyl-hexadecanoyl, iso-C17) + Glycerol | cytosol | - | g.26547.CDS.1527 or g.26547.CDS.101 | -
Glycerol dehydrogenase | Glycerol + NAD+ → glycerone + H+ + NADH | cytosol | 1.1.1.6 | (g.26547.CDS.2037 or g.26547.CDS.3442) or (g.26547.CDS.2037 or g.26547.CDS.3442) | -
Glycerol Kinase | ATP + Glycerol → ADP + Glycerol 3-phosphate + H+ | cytosol | 2.7.1.30 | g.26547.CDS.1533 | -
glycerol-3-phosphate acyltransferase (C12:0) | Dodecanoyl-ACP (n-C12:0ACP) + Glycerol 3-phosphate → 1-acyl-sn-glycerol 3-phosphate(2-) + acyl carrier protein | cytosol | 2.3.1.15 | g.26547.CDS.461 or (g.26547.CDS.2719 and g.26547.CDS.3084) | -
1-tetradecanoyl-sn-glycerol 3-phosphate O-acyltransferase (n-C12:0) | 1-acyl-sn-glycerol 3-phosphate(2-) + Dodecanoyl-ACP (n-C12:0ACP) → acyl carrier protein + 1,2-didodecanoyl-sn-glycerol 3-phosphate | cytosol | 2.3.1.51 | g.26547.CDS.3798 | -
CDP-diacylglycerol synthetase (n-C12:0) | CTP + H+ + 1,2-didodecanoyl-sn-glycerol 3-phosphate → CDP-1,2-didodecanoylglycerol + Diphosphate | cytosol | 2.7.7.41 | g.26547.CDS.1475 | -
Phosphatidylglycerol synthase (n-C12:0) | CDP-1,2-didodecanoylglycerol + Glycerol 3-phosphate → CMP + H+ + Phosphatidylglycerophosphate (didodecanoyl, n-C12:0) | cytosol | 2.7.8.5 | g.26547.CDS.2295 | -
phosphatidylglycerol phosphate phosphatase (n-C14:0) | H2O + Phosphatidylglycerophosphate (didodecanoyl, n-C12:0) → Phosphatidylglycerol (didodecanoyl, n-C12:0) + phosphate | cytosol | 3.1.3.27 | g.26547.CDS.3787 or g.26547.CDS.2351 | -
Phosphatidylserine syntase (n-C12:0) | CDP-1,2-didodecanoylglycerol + L-serine → CMP + H+ + phosphatidylserine (didodecanoyl, n-C12:0) | cytosol | 2.7.8.8 | g.26547.CDS.641 | -
Phosphatidylserine decarboxylase (n-C12:0) | H+ + phosphatidylserine (didodecanoyl, n-C12:0) → CO2 + phosphatidylethanolamine (didodecanoyl, n-C12:0) | cytosol | 4.1.1.65 | g.26547.CDS.3445 or g.26547.CDS.3281 | -
Lysophospholipase L1 (2-acylglycerophosphotidate, n-C12:0) | 1-acyl-sn-glycerol 3-phosphate(2-) + H2O → laurate + Glycerol 3-phosphate + H+ | cytosol | - | g.26547.CDS.566 | -
glycerol-3-phosphate acyltransferase (C14:0) | Glycerol 3-phosphate + Myristoyl-ACP (n-C14:0ACP) → 1-tetradecanoyl-sn-glycerol 3-phosphate + acyl carrier protein | cytosol | 2.3.1.15 | g.26547.CDS.461 or (g.26547.CDS.2719 and g.26547.CDS.3084) | -
1-tetradecanoyl-sn-glycerol 3-phosphate O-acyltransferase (n-C14:0) | 1-tetradecanoyl-sn-glycerol 3-phosphate + Myristoyl-ACP (n-C14:0ACP) → acyl carrier protein + 1,2-ditetradecanoyl-sn-glycerol 3-phosphate | cytosol | 2.3.1.51 | g.26547.CDS.3798 | -
Lysophospholipase L1 (2-acylglycerophosphotidate, n-C14:0) | 1-tetradecanoyl-sn-glycerol 3-phosphate + H2O → Glycerol 3-phosphate + H+ + tetradecanoate (n-C14:0) | cytosol | - | g.26547.CDS.566 | -
glycerol-3-phosphate acyltransferase (C14:1) | Glycerol 3-phosphate + cis-tetradec-7-enoyl-[acyl-carrier protein] (n-C14:1) → 1-tetradec-7-enoyl-sn-glycerol 3-phosphate + acyl carrier protein | cytosol | 2.3.1.15 | g.26547.CDS.461 or (g.26547.CDS.3084 and g.26547.CDS.2719) | -
1-tetradec-7-enoyl-sn-glycerol 3-phosphate O-acyltransferase (n-C14:1) | 1-tetradec-7-enoyl-sn-glycerol 3-phosphate + cis-tetradec-7-enoyl-[acyl-carrier protein] (n-C14:1) → acyl carrier protein + 1,2-ditetradec-7-enoyl-sn-glycerol 3-phosphate | cytosol | 2.3.1.51 | g.26547.CDS.3798 | -
CDP-diacylglycerol synthetase (n-C14:1) | CTP + H+ + 1,2-ditetradec-7-enoyl-sn-glycerol 3-phosphate → CDP-1,2-ditetradec-7-enoylglycerol + Diphosphate | cytosol | 2.7.7.41 | g.26547.CDS.1475 | -
Phosphatidylglycerol synthase (n-C14:1) | CDP-1,2-ditetradec-7-enoylglycerol + Glycerol 3-phosphate → CMP + H+ + Phosphatidylglycerophosphate (ditetradec-7-enoyl, n-C14:1) | cytosol | - | g.26547.CDS.2295 | -
phosphatidylglycerol phosphate phosphatase (n-C14:1) | H2O + Phosphatidylglycerophosphate (ditetradec-7-enoyl, n-C14:1) → Phosphatidylglycerol (ditetradec-7-enoyl, n-C14:1) + phosphate | cytosol | - | g.26547.CDS.3787 or g.26547.CDS.2351 | -
Phosphatidylserine syntase (n-C14:1) | CDP-1,2-ditetradec-7-enoylglycerol + L-serine → CMP + H+ + phosphatidylserine (ditetradec-7-enoyl, n-C14:1) | cytosol | - | g.26547.CDS.641 | -
Phosphatidylserine decarboxylase (n-C14:1) | H+ + phosphatidylserine (ditetradec-7-enoyl, n-C14:1) → CO2 + phosphatidylethanolamine (ditetradec-7-enoyl, n-C14:1) | cytosol | - | g.26547.CDS.3445 or g.26547.CDS.3281 | -
Lysophospholipase L1 (2-acylglycerophosphotidate, n-C14:1) | 1-tetradec-7-enoyl-sn-glycerol 3-phosphate + H2O → Glycerol 3-phosphate + H+ + tetradecenoate (n-C14:1) | cytosol | - | g.26547.CDS.566 | -
glycerol-3-phosphate acyltransferase (C16:0) | Glycerol 3-phosphate + Palmitoyl-ACP (n-C16:0ACP) → 1-hexadecanoyl-sn-glycerol 3-phosphate + acyl carrier protein | cytosol | 2.3.1.15 | g.26547.CDS.461 or (g.26547.CDS.2719 and g.26547.CDS.3084) | -
palmitoyl-1-acylglycerol-3-phosphate O-acyltransferase | 1-hexadecanoyl-sn-glycerol 3-phosphate + Palmitoyl-CoA (n-C16:0CoA) → CoA + 1,2-dihexadecanoyl-sn-glycerol 3-phosphate | cytosol | - | g.26547.CDS.3798 | -
CDP-diacylglycerol synthetase (n-C16:0) | CTP + H+ + 1,2-dihexadecanoyl-sn-glycerol 3-phosphate → CDP-1,2-dihexadecanoylglycerol + Diphosphate | cytosol | 2.7.7.41 | g.26547.CDS.1475 | -
Phosphatidylglycerol synthase (n-C16:0) | CDP-1,2-dihexadecanoylglycerol + Glycerol 3-phosphate → CMP + H+ + Phosphatidylglycerophosphate (dihexadecanoyl, n-C16:0) | cytosol | 2.7.8.5 | g.26547.CDS.2295 | -
phosphatidylglycerol phosphate phosphatase (n-C16:0) | H2O + Phosphatidylglycerophosphate (dihexadecanoyl, n-C16:0) → Phosphatidylglycerol (dihexadecanoyl, n-C16:0) + phosphate | cytosol | 3.1.3.27 | g.26547.CDS.3787 or g.26547.CDS.2351 | -
Phosphatidylserine syntase (n-C16:0) | CDP-1,2-dihexadecanoylglycerol + L-serine → CMP + H+ + phosphatidylserine (dihexadecanoyl, n-C16:0) | cytosol | 2.7.8.8 | g.26547.CDS.641 | -
Phosphatidylserine decarboxylase (n-C16:0) | H+ + phosphatidylserine (dihexadecanoyl, n-C16:0) → CO2 + phosphatidylethanolamine (dihexadecanoyl, n-C16:0) | cytosol | 4.1.1.65 | g.26547.CDS.3445 or g.26547.CDS.3281 | -
1-hexadecanoyl-sn-glycerol 3-phosphate O-acyltransferase (n-C16:0) | 1-hexadecanoyl-sn-glycerol 3-phosphate + Palmitoyl-ACP (n-C16:0ACP) → acyl carrier protein + 1,2-dihexadecanoyl-sn-glycerol 3-phosphate | cytosol | 2.3.1.51 | g.26547.CDS.3798 | -
Lysophospholipase L1 (2-acylglycerophosphotidate, n-C16:0) | 1-hexadecanoyl-sn-glycerol 3-phosphate + H2O → Glycerol 3-phosphate + H+ + Hexadecanoate (n-C16:0) | cytosol | - | g.26547.CDS.566 | -
glycerol-3-phosphate acyltransferase (C16:1) | Glycerol 3-phosphate + cis-hexadec-9-enoyl-[acyl-carrier protein] (n-C16:1) → 1-hexadec-9-enoyl-sn-glycerol 3-phosphate + acyl carrier protein | cytosol | 2.3.1.15 | g.26547.CDS.461 or (g.26547.CDS.3084 and g.26547.CDS.2719) | -
1-hexadec-7-enoyl-sn-glycerol 3-phosphate O-acyltransferase (n-C16:1) | 1-hexadec-9-enoyl-sn-glycerol 3-phosphate + cis-hexadec-9-enoyl-[acyl-carrier protein] (n-C16:1) → acyl carrier protein + 1,2-dihexadec-9-enoyl-sn-glycerol 3-phosphate | cytosol | 2.3.1.51 | g.26547.CDS.3798 | -
CDP-diacylglycerol synthetase (n-C16:1) | CTP + H+ + 1,2-dihexadec-9-enoyl-sn-glycerol 3-phosphate → CDP-1,2-dihexadec-9-enoylglycerol + Diphosphate | cytosol | 2.7.7.41 | g.26547.CDS.1475 | -
Phosphatidylglycerol synthase (n-C16:1) | CDP-1,2-dihexadec-9-enoylglycerol + Glycerol 3-phosphate → CMP + H+ + Phosphatidylglycerophosphate (dihexadec-9-enoyl, n-C16:1) | cytosol | 2.7.8.5 | g.26547.CDS.2295 | -
phosphatidylglycerol phosphate phosphatase (n-C16:1) | H2O + Phosphatidylglycerophosphate (dihexadec-9-enoyl, n-C16:1) → Phosphatidylglycerol (dihexadec-9-enoyl, n-C16:1) + phosphate | cytosol | 3.1.3.27 | g.26547.CDS.3787 or g.26547.CDS.2351 | -
Phosphatidylserine syntase (n-C16:1) | CDP-1,2-dihexadec-9-enoylglycerol + L-serine → CMP + H+ + phosphatidylserine (dihexadec-9-enoyl, n-C16:1) | cytosol | 2.7.8.8 | g.26547.CDS.641 | -
Phosphatidylserine decarboxylase (n-C16:1) | H+ + phosphatidylserine (dihexadec-9-enoyl, n-C16:1) → CO2 + phosphatidylethanolamine (dihexadec-9enoyl, n-C16:1) | cytosol | 4.1.1.65 | g.26547.CDS.3445 or g.26547.CDS.3281 | -
Lysophospholipase L1 (2-acylglycerophosphotidate, n-C16:1) | 1-hexadec-9-enoyl-sn-glycerol 3-phosphate + H2O → Glycerol 3-phosphate + H+ + Hexadecenoate (n-C16:1) | cytosol | - | g.26547.CDS.566 | -
glycerol-3-phosphate acyltransferase (C18:0) | Glycerol 3-phosphate + Octadecanoyl-ACP (n-C18:0ACP) → 1-octadecanoyl-sn-glycerol 3-phosphate + acyl carrier protein | cytosol | 2.3.1.15 | g.26547.CDS.461 or (g.26547.CDS.3084 and g.26547.CDS.2719) | -
stearoyl-1-acylglycerol-3-phosphate O-acyltransferase | 1-octadecanoyl-sn-glycerol 3-phosphate + Stearoyl-CoA (n-C18:0CoA) → CoA + 1,2-dioctadecanoyl-sn-glycerol 3-phosphate | cytosol | - | g.26547.CDS.3798 | -
CDP-diacylglycerol synthetase (n-C18:0) | CTP + H+ + 1,2-dioctadecanoyl-sn-glycerol 3-phosphate → CDP-1,2-dioctadecanoylglycerol + Diphosphate | cytosol | 2.7.7.41 | g.26547.CDS.1475 | -
Phosphatidylglycerol synthase (n-C18:0) | CDP-1,2-dioctadecanoylglycerol + Glycerol 3-phosphate → CMP + H+ + Phosphatidylglycerophosphate (dioctadecanoyl, n-C18:0) | cytosol | 2.7.8.5 | g.26547.CDS.2295 | -
phosphatidylglycerol phosphate phosphatase (n-C18:0) | H2O + Phosphatidylglycerophosphate (dioctadecanoyl, n-C18:0) → Phosphatidylglycerol (dioctadecanoyl, n-C18:0) + phosphate | cytosol | 3.1.3.27 | g.26547.CDS.3787 or g.26547.CDS.2351 | -
Phosphatidylserine syntase (n-C18:0) | CDP-1,2-dioctadecanoylglycerol + L-serine → CMP + H+ + phosphatidylserine (dioctadecanoyl, n-C18:0) | cytosol | 2.7.8.8 | g.26547.CDS.641 | -
Phosphatidylserine decarboxylase (n-C18:0) | H+ + phosphatidylserine (dioctadecanoyl, n-C18:0) → CO2 + phosphatidylethanolamine (dioctadecanoyl, n-C18:0) | cytosol | 4.1.1.65 | g.26547.CDS.3445 or g.26547.CDS.3281 | -
1-octadecanoyl-sn-glycerol 3-phosphate O-acyltransferase (n-C18:0) | 1-octadecanoyl-sn-glycerol 3-phosphate + Octadecanoyl-ACP (n-C18:0ACP) → acyl carrier protein + 1,2-dioctadecanoyl-sn-glycerol 3-phosphate | cytosol | 2.3.1.51 | g.26547.CDS.3798 | -
Lysophospholipase L1 (2-acylglycerophosphotidate, n-C18:0) | 1-octadecanoyl-sn-glycerol 3-phosphate + H2O → Glycerol 3-phosphate + H+ + octadecanoate (n-C18:0) | cytosol | - | g.26547.CDS.566 | -
glycerol-3-phosphate acyltransferase (C18:1) | Glycerol 3-phosphate + cis-octadec-11-enoyl-[acyl-carrier protein] (n-C18:1) → 1-octadec-11-enoyl-sn-glycerol 3-phosphate + acyl carrier protein | cytosol | 2.3.1.15 | g.26547.CDS.461 or (g.26547.CDS.2719 and g.26547.CDS.3084) | -
1-octadec-7-enoyl-sn-glycerol 3-phosphate O-acyltransferase (n-C18:1) | 1-octadec-11-enoyl-sn-glycerol 3-phosphate + cis-octadec-11-enoyl-[acyl-carrier protein] (n-C18:1) → acyl carrier protein + 1,2-dioctadec-11-enoyl-sn-glycerol 3-phosphate | cytosol | 2.3.1.51 | g.26547.CDS.3798 | -
CDP-diacylglycerol synthetase (n-C18:1) | CTP + H+ + 1,2-dioctadec-11-enoyl-sn-glycerol 3-phosphate → CDP-1,2-dioctadec-11-enoylglycerol + Diphosphate | cytosol | 2.7.7.41 | g.26547.CDS.1475 | -
Phosphatidylglycerol synthase (n-C18:1) | CDP-1,2-dioctadec-11-enoylglycerol + Glycerol 3-phosphate → CMP + H+ + Phosphatidylglycerophosphate (dioctadec-11-enoyl, n-C18:1) | cytosol | 2.7.8.5 | g.26547.CDS.2295 | -
phosphatidylglycerol phosphate phosphatase (n-C18:1) | H2O + Phosphatidylglycerophosphate (dioctadec-11-enoyl, n-C18:1) → Phosphatidylglycerol (dioctadec-11-enoyl, n-C18:1) + phosphate | cytosol | 3.1.3.27 | g.26547.CDS.3787 or g.26547.CDS.2351 | -
Phosphatidylserine syntase (n-C18:1) | CDP-1,2-dioctadec-11-enoylglycerol + L-serine → CMP + H+ + phosphatidylserine (dioctadec-11-enoyl, n-C18:1) | cytosol | 2.7.8.8 | g.26547.CDS.641 | -
Phosphatidylserine decarboxylase (n-C18:1) | H+ + phosphatidylserine (dioctadec-11-enoyl, n-C18:1) → CO2 + phosphatidylethanolamine (dioctadec-11-enoyl, n-C18:1) | cytosol | 4.1.1.65 | g.26547.CDS.3281 or g.26547.CDS.3445 | -
Lysophospholipase L1 (2-acylglycerophosphotidate, n-C18:1) | 1-octadec-11-enoyl-sn-glycerol 3-phosphate + H2O → Glycerol 3-phosphate + H+ + octadecenoate (n-C18:1) | cytosol | - | g.26547.CDS.566 | -
anteisopentadecanoyl-glycerol-3-phosphate O-acyltransferase | fa4coa,Anteiso-C15:0 CoA Anteisopentadecanoyl-CoA + Glycerol 3-phosphate + H+ → 1-anteisopentadecanoyl-sn-glycerol 3-phosphate (12-methyl-tetradecanoyl, anteiso-C15) + CoA | cytosol | - | g.26547.CDS.461 or (g.26547.CDS.3084 and g.26547.CDS.2719) | -
anteisopentadecanoyl-1-acylglycerol-3-phosphate O-acyltransferase | 1-anteisopentadecanoyl-sn-glycerol 3-phosphate (12-methyl-tetradecanoyl, anteiso-C15) + fa4coa,Anteiso-C15:0 CoA Anteisopentadecanoyl-CoA → CoA + H+ + 1,2-dianteisopentadecanoyl-sn-glycerol 3-phosphate (12-methyl-tetradecanoyl, anteiso-C15) | cytosol | - | g.26547.CDS.3798 | -
anteisopentadecanoyl-phosphatidate cytidylyltransferase | CTP + H+ + 1,2-dianteisopentadecanoyl-sn-glycerol 3-phosphate (12-methyl-tetradecanoyl, anteiso-C15) → CDP-1,2-dianteisopentadecanoylglycerol (12-methyl-tetradecanoyl, anteiso-C15) + Diphosphate | cytosol | - | g.26547.CDS.1475 | -
anteisopentadecanoyl-CDPdiacylglycerolsn-glycerol-3-phosphate 3-phosphatidyltransferase | CDP-1,2-dianteisopentadecanoylglycerol (12-methyl-tetradecanoyl, anteiso-C15) + Glycerol 3-phosphate → CMP + H+ + Phosphatidylglycerophosphate (12-methyl-tetradecanoyl, anteiso-C15) | cytosol | - | g.26547.CDS.2295 | -
anteisopentadecanoyl-Phosphatidylglycerophosphate phosphohydrolase | H2O + Phosphatidylglycerophosphate (12-methyl-tetradecanoyl, anteiso-C15) → Phosphatidylglycerol (12-methyl-tetradecanoyl, anteiso-C15) + phosphate | cytosol | - | g.26547.CDS.3787 or g.26547.CDS.2351 | -
anteisopentadecanoyl-CDPdiacylglycerol-serine O-phosphatidyltransferase | CDP-1,2-dianteisopentadecanoylglycerol (12-methyl-tetradecanoyl, anteiso-C15) + L-serine → CMP + H+ + Phosphatidylserine (12-methyl-tetradecanoyl, anteiso-C15) | cytosol | - | g.26547.CDS.641 | -
anteisopentadecanoyl-phosphatidylserine decarboxylase | H+ + Phosphatidylserine (12-methyl-tetradecanoyl, anteiso-C15) → CO2 + Phosphatidylethanolamine (12-methyl-tetradecanoyl, anteiso-C15) | cytosol | - | g.26547.CDS.3281 or g.26547.CDS.3445 | -
anteisoheptadecanoyl-glycerol-3-phosphate O-acyltransferase | fa12coa,Anteiso-C17:0 CoA Anteisoheptadecanoyl-CoA + Glycerol 3-phosphate → 1-anteisoheptadecanoyl-sn-glycerol 3-phosphate (14-methyl-hexadecanoyl, anteiso-C17) + CoA | cytosol | - | g.26547.CDS.461 or (g.26547.CDS.2719 and g.26547.CDS.3084) | -
anteisoheptadecanoyl-1-acylglycerol-3-phosphate O-acyltransferase | 1-anteisoheptadecanoyl-sn-glycerol 3-phosphate (14-methyl-hexadecanoyl, anteiso-C17) + fa12coa,Anteiso-C17:0 CoA Anteisoheptadecanoyl-CoA → CoA + 1,2-dianteisoheptadecanoyl-sn-glycerol 3-phosphate (14-methyl-hexadecanoyl, anteiso-C17) | cytosol | - | g.26547.CDS.3798 | -
anteisoheptadecanoyl-phosphatidate cytidylyltransferase | CTP + H+ + 1,2-dianteisoheptadecanoyl-sn-glycerol 3-phosphate (14-methyl-hexadecanoyl, anteiso-C17) → CDP-1,2-dianteisoheptadecanoylglycerol (14-methyl-hexadecanoyl, anteiso-C17) + Diphosphate | cytosol | - | g.26547.CDS.1475 | -
anteisoheptadecanoyl-CDPdiacylglycerolsn-glycerol-3-phosphate 3-phosphatidyltransferase | CDP-1,2-dianteisoheptadecanoylglycerol (14-methyl-hexadecanoyl, anteiso-C17) + Glycerol 3-phosphate → CMP + H+ + Phosphatidylglycerophosphate (14-methyl-hexadecanoyl, anteiso-C17) | cytosol | - | g.26547.CDS.2295 | -
anteisoheptadecanoyl-Phosphatidylglycerophosphate phosphohydrolase | H2O + Phosphatidylglycerophosphate (14-methyl-hexadecanoyl, anteiso-C17) → Phosphatidylglycerol (14-methyl-hexadecanoyl, anteiso-C17) + phosphate | cytosol | - | g.26547.CDS.3787 or g.26547.CDS.2351 | -
anteisoheptadecanoyl-CDPdiacylglycerol-serine O-phosphatidyltransferase | CDP-1,2-dianteisoheptadecanoylglycerol (14-methyl-hexadecanoyl, anteiso-C17) + L-serine → CMP + H+ + Phosphatidylserine (14-methyl-hexadecanoyl, anteiso-C17) | cytosol | - | g.26547.CDS.641 | -